AGORA2 Clostridium difficile NAP07: genome-scale metabolic model of Clostridium difficile NAP07 (version 2.01)
AGORA2 reconstructs the metabolism of human-associated microbes: drafts from KBase/ModelSEED refined with the DEMETER pipeline (Heinken et al. 2023, PMID 36658342).

The model has 1376 reactions, 1192 metabolites and 996 genes. Metabolites by compartment: cytosol 1008, extracellular space 184.

Subsystems (reactions, genes):
- Exchange/demand reaction: 204, 111
- Transport, extracellular: 199, 201
- Glycerophospholipid metabolism: 155, 18
- Fatty acid synthesis: 95, 9
- Nucleotide interconversion: 53, 29
- Cell wall biosynthesis: 52, 28
- Valine, leucine, and isoleucine metabolism: 37, 27
- Glycolysis/gluconeogenesis: 36, 46
- Folate metabolism: 28, 20
- Vitamin B12 metabolism: 27, 25
- Arginine and proline metabolism: 21, 38
- Methionine and cysteine metabolism: 19, 23
- Glycine, serine, alanine, and threonine metabolism: 19, 25
- Peptide metabolism: 18, 7
- Citric acid cycle: 17, 8
- Pyruvate metabolism: 17, 24
- Butanoate metabolism: 16, 21
- Phenylalanine metabolism: 16, 25
- Pyrimidine catabolism: 16, 13
- NAD metabolism: 15, 12
- Reactions with no subsystem: 15, 18
- Pentose phosphate pathway: 15, 21
- Pyrimidine synthesis: 13, 22
- Starch and sucrose metabolism: 13, 18
- Terpenoid backbone biosynthesis: 13, 8
- Aminosugar metabolism: 12, 12
- Alanine and aspartate metabolism: 12, 27
- Thiamine metabolism: 12, 20
- Vitamin B2 metabolism: 12, 9
- Histidine metabolism: 12, 14
- Glyoxylate and dicarboxylate metabolism: 12, 8
- Lysine metabolism: 11, 24
- Purine catabolism: 11, 12
- CoA synthesis: 11, 10
- Purine synthesis: 11, 12
- Drug metabolism: 10, 5
- Tyrosine metabolism: 9, 21
- Glutamate metabolism: 9, 8
- Fructose and mannose metabolism: 9, 12
- Fatty acid oxidation: 8, 6
- Vitamin B6 metabolism: 7, 6
- Propanoate metabolism: 7, 5
- Pentose and glucuronate interconversions: 6, 11
- Galactose metabolism: 6, 9
- Urea cycle: 5, 5
- Stickland reaction: 5, 0
- Glutathione metabolism: 4, 8
- Tryptophan metabolism: 4, 6
- Nucleotide salvage pathway: 4, 5
- Heme synthesis: 4, 4
- Biotin metabolism: 3, 4
- Cholesterol metabolism: 3, 2
- Sulfur metabolism: 3, 5
- Plant polysaccharide degradation: 3, 2
- Beta-alanine metabolism: 2, 1
- Bile acid metabolism: 2, 1
- Nucleotide sugar metabolism: 2, 2
- Biosynthesis of siderophore group nonribosomal peptides: 2, 2
- Nitrogen metabolism: 2, 1
- Phosphonate and phosphinate metabolism: 1, 1
- tRNA Charging: 1, 1
- Tetrahydrobiopterin metabolism: 1, 1
- Miscellaneous: 1, 1
- Benzoate degradation: 1, 1
- Naphthalene degradation: 1, 1
- Oxidative phosphorylation: 1, 1
- Lipoate metabolism: 1, 3
- Selenoamino acid metabolism: 1, 1
- Lipopolysaccharide biosynthesis: 1, 1
- ROS detoxification: 1, 3
- Others: 1, 1

Biomass reaction biomass525: 0.0078094 acyl carrier protein + 0.092476 Peptidoglycan polymer (n subunits) + 0.50006 L-alanine + 0.0078094 S-Adenosyl-L-methionine + 0.28827 L-arginine + 0.23468 L-asparagine + 0.23468 L-aspartate + 40.1701 ATP + 0.0078094 calcium(2+) + 0.0078094 Chloride + 0.0078094 Coenzyme A + 0.0078094 Co2+ + 0.12988 CTP + 0.0078094 Cu2+ + 0.08898 L-cysteine + 0.011747 dATP + 0.011747 dCTP + 0.011747 dGTP + DNA replication + 0.011747 dTTP + 0.0078094 Flavin adenine dinucleotide oxidized + 0.0078094 Fe2+ + 0.0078094 Fe3+ + 0.25601 L-glutamine + 0.25601 L-glutamate + 0.5958 Glycine + 0.001806 glycerol teichoic acid (n=45), linked, unsubstituted + 0.001806 glycerol teichoic acid (n=45), linked, D-ala substituted + 0.001806 glycerol teichoic acid (n=45), linked, glucose substituted + 0.2091 GTP + 34.7965 Water + 0.092623 L-histidine + 0.28255 L-isoleucine + 0.0078094 potassium + 0.43866 L-leucine + 0.33355 L-lysine + 0.14934 L-methionine + 0.0078094 magnesium + 0.0078094 Mn2+ + 0.0078094 Nicotinamide adenine dinucleotide + 0.0078094 Nicotinamide adenine dinucleotide phosphate + 0.18056 L-phenylalanine + 0.21543 L-proline + Protein biosynthesis + 0.0078094 Pyridoxal 5-phosphate + 0.0078094 Riboflavin + RNA transcription + 0.2097 L-serine + 0.0078094 sulfate + 0.001885 minor teichoic acid (acetylgalactosamine glucose phosphate, n=30) + 0.001806 teichuronic acid (GlcA + GalNac, 45 repeating unit) + 0.24665 L-threonine + 0.055157 L-tryptophan + 0.13425 L-tyrosine + 0.092476 Undecaprenyl diphosphate + 0.001806 UDP-D-glucuronate + 0.14027 UTP + 0.4116 L-valine + 0.0078094 Zinc => 0.092476 Peptidoglycan polymer (n-1 subunits) + 40 ADP + 0.0078094 apoprotein + Produced biomass + 40 proton + 39.9922 hydrogenphosphate + 0.6024 Diphosphate